A KEGG organism pathway
Organism: Corynebacterium pseudotuberculosis CS_10 (Prokaryotes > Bacteria > Actinomycetota > Corynebacterium)
The steps and any description are KEGG's general ones. This genome's genes are matched to them by orthology.

Genes:
  CPTB_01016: N-acetylmuramoyl-L-alanine amidase [K01448; EC 3.5.1.28]
  CPTB_00990: Peptidyl-prolyl cis-trans isomerase [K03767; EC 5.2.1.8]
  CPTB_02214: hypothetical protein [K14205; EC 2.3.2.3]

The pathway described above: Cationic antimicrobial peptide (CAMP) resistance - Corynebacterium pseudotuberculosis CS_10
KEGG pathway cpsu01503
Class: Human Diseases > Drug resistance: antimicrobial
